Purine catabolism in Helicobacter pylori Hp H 4
Subsystem of AGORA2 Helicobacter pylori Hp H 4, a genome-scale metabolic model of Helicobacter pylori Hp H 4, version 2.01. It holds 10 reactions and 12 genes.
Reactions are grouped by the subsystem they have in other AGORA2 strains.

reaction | equation | compartment | EC | gene rule | PMID
5HISAH: 5-Hydroxyisourate amidohydrolase | 5-Hydroxyisourate + Water <-> 5-Hydroxy-2-oxo-4-ureido-2,5-dihydro-1H-imidazole-5-carboxylate + proton | cytoplasm | - | DV46_RS04070 or DV46_RS06895 or WP_000406660.1 or WP_000924856.1 | -
PNSDOPRT: Purine nucleoside:orthophosphate ribosyltransferase | Nebularine + hydrogenphosphate <-> Purine + alpha-D-Ribose 1-phosphate | cytoplasm | - | WP_000922995.1 or WP_000725456.1 or WP_000187725.1 | -
PUNP3: Purine-Nucleoside Phosphorylase (Guanosine) | Guanosine + hydrogenphosphate <-> Guanine + alpha-D-Ribose 1-phosphate | cytoplasm | 2.4.2.1, 2.4.2.15 | DV46_RS07645 or WP_000187725.1 or WP_000922995.1 or WP_000725456.1 or WP_000405959.1 | -
PUNP4: Purine-Nucleoside Phosphorylase (Deoxyguanosine) | Deoxyguanosine + hydrogenphosphate <-> 2-Deoxy-D-ribose 1-phosphate + Guanine | cytoplasm | 2.4.2.1, 2.4.2.4 | DV46_RS07645 or WP_000187725.1 or WP_000725456.1 or WP_000922995.1 | -
PUNP2: Purine-Nucleoside Phosphorylase (Deoxyadenosine) | 2-deoxyadenosine + hydrogenphosphate <-> 2-Deoxy-D-ribose 1-phosphate + Adenine | cytoplasm | 2.4.2.1 | DV46_RS07645 or WP_000187725.1 or WP_000725456.1 or WP_000922995.1 | -
PUNP6: Purine-Nucleoside Phosphorylase (Deoxyinosine) | Deoxyinosine + hydrogenphosphate <-> 2-Deoxy-D-ribose 1-phosphate + Hypoxanthine | cytoplasm | 2.4.2.1, 2.4.2.4 | DV46_RS07645 or WP_000725456.1 or WP_000922995.1 or WP_000187725.1 | -
PUNP5: Purine-Nucleoside Phosphorylase (Inosine) | Inosine + hydrogenphosphate <-> Hypoxanthine + alpha-D-Ribose 1-phosphate | cytoplasm | 2.4.2.1, 2.4.2.15 | DV46_RS07645 or WP_000187725.1 or WP_000922995.1 or WP_000725456.1 or WP_000405959.1 | -
UICH: 5-Ureido-4-imidazole carboxylate hydrolase | 5-Ureido-4-imidazole carboxylate + Water + 2 proton <-> 4-Amino-5-imidazolecarboxylic acid + Carbon dioxide + Ammonium | cytoplasm | - | WP_000827174.1 or DV46_RS03000 | -
URDGLYAH: Ureidoglycine aminohydrolase | Water + Ureidoglycine <-> Ammonium + (-)-Ureidoglycolate | cytoplasm | 3.5.3.26 | WP_000827174.1 or DV46_RS03000 | -
XPPTr: Xanthine phosphoribosyltransferase, reversible | Diphosphate + Xanthosine 5-phosphate <-> 5-Phospho-alpha-D-ribose 1-diphosphate + Xanthine | cytoplasm | 2.4.2.22, 2.4.2.8 | DV46_RS05665 | -